Cardiolipin Biosynthesis CL(i-16:0/i-16:0/i-20:0/21:0) (PW467800)

Organism: Homo sapiens
Category: Metabolic

Summary
Cardiolipin (CL) is an important component of the inner mitochondrial membrane where it constitutes about 20% of the total lipid composition. It is essential for the optimal function of numerous enzymes that are involved in mitochondrial energy metabolism (Wikipedia). Cardiolipin biosynthesis occurs mainly in the mitochondria, but there also exists an alternative synthesis route for CDP-diacylglycerol that takes place in the endoplasmic reticulum. This second route may supplement this pathway. All membrane-localized enzymes are coloured dark green in the image. First, dihydroxyacetone phosphate (or glycerone phosphate) from glycolysis is used by the cytosolic enzyme glycerol-3-phosphate dehydrogenase [NAD(+)] to synthesize sn-glycerol 3-phosphate. Second, the mitochondrial outer membrane enzyme glycerol-3-phosphate acyltransferase esterifies an acyl-group to the sn-1 position of sn-glycerol 3-phosphate to form 1-acyl-sn-glycerol 3-phosphate (lysophosphatidic acid or LPA). Third, the enzyme 1-acyl-sn-glycerol-3-phosphate acyltransferase converts LPA into phosphatidic acid (PA or 1,2-diacyl-sn-glycerol 3-phosphate) by esterifying an acyl-group to the sn-2 position of the glycerol backbone. PA is then transferred to the inner mitochondrial membrane to continue cardiolipin synthesis. Fourth, magnesium-dependent phosphatidate cytidylyltransferase catalyzes the conversion of PA into CDP-diacylglycerol. Fifth, CDP-diacylglycerol--glycerol-3-phosphate 3-phosphatidyltransferase synthesizes phosphatidylglycerophosphate (PGP). Sixth, phosphatidylglycerophosphatase and protein-tyrosine phosphatase dephosphorylates PGP to form phosphatidylglycerol (PG). Last, cardiolipin synthase catalyzes the synthesis of cardiolipin by transferring a phosphatidyl group from a second CDP-diacylglycerol to PG. It requires a divalent metal cation cofactor.

Proteins
Glycerol-3-phosphate dehydrogenase [NAD(+)], cytoplasmic (GPD1, P21695); 1-Acyl-sn-glycerol-3-phosphate acyltransferase epsilon (AGPAT5, Q9NUQ2); Phosphatidate cytidylyltransferase 2 (CDS2, O95674); CDP-diacylglycerol--glycerol-3-phosphate 3-phosphatidyltransferase, mitochondrial (PGS1, Q32NB8); Phosphatidylglycerophosphatase and protein-tyrosine phosphatase 1 (PTPMT1, Q8WUK0); Cardiolipin synthase (CRLS1, Q9UJA2); Glycerol-3-phosphate acyltransferase

Genes in the diagram
GPAM

Metabolites
CDP-DG(i-16:0/i-16:0); Coenzyme A; Cytidine monophosphate; Cytidine triphosphate; Dihydroxyacetone phosphate; Glycerol 3-phosphate; Hydrogen Ion; Isohexadecanoyl-CoA; NAD; NADH; PG(16:0/16:0); Phosphate; Pyrophosphate; Water

Reactions among these elements
1. Dihydroxyacetone phosphate + NADH => Glycerol 3-phosphate + NAD; catalyst: Glycerol-3-phosphate dehydrogenase [NAD(+)], cytoplasmic (GPD1)

References
PMID 16678169, PMID 21173190, PMID 22409430, PMID 16460752